Histidine Degradation in Burkholderia pseudomallei K96243
Subsystem of Burkholderia_pseudomallei_K96243_SEED_model (yw595/SEED), a genome-scale metabolic model of Burkholderia pseudomallei K96243. It holds 5 reactions and 6 genes.

- H2O + 4-Imidazolone-5-propanoate → N-Formimino-L-glutamate in the cytosol. 4-imidazolone-5-propanoate amidohydrolase (EC 3.5.2.7), encoded by peg.4304.
- H2O + N-Formimino-L-glutamate ⇌ NH3 + N-Formyl-L-glutamate in the cytosol. N-Formimino-L-glutamate iminohydrolase (EC 3.5.3.13), encoded by peg.4303.
- H2O + N-Formyl-L-glutamate ⇌ L-Glutamate + Formate in the cytosol. N-Formyl-L-glutamate amidohydrolase (EC 3.5.1.68), encoded by peg.4302.
- 4-Imidazolone-5-propanoate ⇌ H2O + Urocanate in the cytosol. 4,5-Dihydro-4-oxo-5-imidazolepropanoate hydro-lyase (EC 4.2.1.49), encoded by (peg.4306) or (peg.4704).
- L-Histidine → NH3 + Urocanate in the cytosol. L-Histidine ammonia-lyase (EC 4.3.1.3), encoded by peg.4320.